# De Novo Triacylglycerol Biosynthesis TG(14:1(9Z)/24:1(15Z)/18:3(9Z,12Z,15Z)) (SMP0135107)

Organism: Mus musculus
Category: Metabolite Pathway / Metabolic

## Summary
A triglyceride (TG, triacylglycerol, TAG, or triacylglyceride) is an ester derived from glycerol and three fatty acids. Triglycerides are the main constituents of body fat in humans and other animals, as well as vegetable fat. They are also present in the blood to enable the bidirectional transference of adipose fat and blood glucose from the liver, and are a major component of human skin oils. (Wikipedia) De novo biosynthesis of triglycerides is also known as the phosphatidic acid pathway, and it is mainly associated with the liver and adipose tissue. All membrane-localized enzymes are coloured dark green in the image. First, dihydroxyacetone phosphate (or glycerone phosphate) from glycolysis is used by the cytosolic enzyme glycerol-3-phosphate dehydrogenase [NAD(+)] to synthesize sn-glycerol 3-phosphate. Second, the mitochondrial outer membrane enzyme glycerol-3-phosphate acyltransferase esterifies an acyl-group to the sn-1 position of sn-glycerol 3-phosphate to form 1-acyl-sn-glycerol 3-phosphate (lysophosphatidic acid or LPA). The next three steps are localized to the endoplasmic reticulum membrane. The enzyme 1-acyl-sn-glycerol-3-phosphate acyltransferase converts LPA into phosphatidic acid (1,2-diacyl-sn-glycerol 3-phosphate) by esterifying an acyl-group to the sn-2 position of the glycerol backbone. Next, magnesium-dependent phosphatidate phosphatase catalyzes the conversion of phosphatidic acid into diacylglycerol. Last, the enzyme diacylglycerol O-acyltransferase synthesizes triacylglycerol from diacylglycerol and a fatty acyl-CoA.

## Reactions among these elements
1. Dihydroxyacetone phosphate + NADH => Glycerol 3-phosphate + NAD; enzyme: Glycerol-3-phosphate dehydrogenase [NAD(+)], cytoplasmic (Gpd1)
2. Myristoleoyl-CoA + Glycerol 3-phosphate => Coenzyme A + LysoPA(14:1(9Z)/0:0); enzyme: Glycerol-3-phosphate acyltransferase (Gpam)
3. LysoPA(14:1(9Z)/0:0) + Nervonoyl-CoA => Coenzyme A + PA(14:1(9Z)/24:1(15Z)); enzyme: 1-Acyl-sn-glycerol-3-phosphate acyltransferase (Agpat2)
4. PA(14:1(9Z)/24:1(15Z)) + Water => DG(14:1(9Z)/24:1(15Z)/0:0) + Phosphate; enzyme: Phosphatidate phosphatase (Lpin1)
5. DG(14:1(9Z)/24:1(15Z)/0:0) + α-Linolenoyl-CoA => TG(14:1(9Z)/24:1(15Z)/18:3(9Z,12Z,15Z)) + Coenzyme A; enzyme: Diacylglycerol O-acyltransferase

## Proteins
Glycerol-3-phosphate dehydrogenase [NAD(+)], cytoplasmic (Gpd1, P13707); Glycerol-3-phosphate dehydrogenase [NAD(+)], cytoplasmic (Gpd1, Q5DTS5); Glycerol-3-phosphate acyltransferase; 1-acyl-sn-glycerol-3-phosphate acyltransferase

## Genes in the diagram
Gpam, Agpat1, Lpin1, Dgat1

## Metabolites
Coenzyme A; DG(14:1(9Z)/24:1(15Z)/0:0); Dihydroxyacetone phosphate; Glycerol 3-phosphate; Hydrogen Ion; LysoPA(14:1(9Z)/0:0); Myristoleoyl-CoA; NAD; NADH; Nervonoyl-CoA; PA(14:1(9Z)/24:1(15Z)); Phosphate; TG(14:1(9Z)/24:1(15Z)/18:3(9Z,12Z,15Z)); Water; α-Linolenoyl-CoA

## References
PMID 3027100, PMID 3755721, PMID 3015943, PMID 1721057, PMID 16682971, PMID 16141072, PMID 9299423, PMID 14656967, PMID 15367102, PMID 11792863, PMID 11138012, PMID 9789033